Cardiolipin Biosynthesis CL(15:0/15:0/18:1(9Z)/18:2(9Z,12Z)) (SMP0097716, PW098739)

Organism: Drosophila melanogaster
Category: Metabolite Pathway / Metabolic

Reactions and transport:
1. NADH + Dihydroxyacetone phosphate + Hydrogen Ion => NAD + Glycerol 3-phosphate; enzyme: Glycerol-3-phosphate dehydrogenase [NAD(+)], cytoplasmic (Gpdh)
2. Pentadecanoyl-CoA + Glycerol 3-phosphate => Coenzyme A + LPA(15:0/0:0); enzyme: BcDNA.GH07066 (mino)
3. Pentadecanoyl-CoA + LPA(15:0/0:0) => Coenzyme A + PA(15:0/15:0); enzyme: 1-acyl-sn-glycerol-3-phosphate acyltransferase (Agpat1)
4. Transport: PA(15:0/15:0) [Mitochondrial Outer Membrane] => PA(15:0/15:0) [Mitochondrial Inner Membrane]
5. Cytidine triphosphate + PA(15:0/15:0) => CDP-DG(15:0/15:0) + Pyrophosphate; enzyme: Phosphatidate cytidylyltransferase (CdsA-RA); EC 2.7.7.41
6. CDP-DG(15:0/15:0) + Glycerol 3-phosphate => Cytidine monophosphate + PGP(15:0/15:0); enzyme: CDP-diacylglycerol--glycerol-3-phosphate 3-phosphatidyltransferase (PL D); EC 2.7.8.5
7. Water + PGP(15:0/15:0) => PG(15:0/15:0) + Phosphate; enzyme: Phosphatidylglycerophosphatase and protein-tyrosine phosphatase 1 (PTPMT1)
8. CDP-DG(18:1(9Z)/18:2(9Z,12Z)) + PG(15:0/15:0) => Cytidine monophosphate + CL(15:0/15:0/18:1(9Z)/18:2(9Z,12Z)); enzyme: Probable cardiolipin synthase (CMP-forming) (CLS)

Linked pathways:
Glycolysis via Dihydroxyacetone phosphate

Proteins:
Phosphatidate cytidylyltransferase (CdsA-RA, B6IDT4); BcDNA.GH07066 (mino, Q9Y137); 1-acyl-sn-glycerol-3-phosphate acyltransferase (Agpat1, Q9VYJ4); Glycerol-3-phosphate dehydrogenase [NAD(+)], cytoplasmic (Gpdh, Q9VML0); CDP-diacylglycerol--glycerol-3-phosphate 3-phosphatidyltransferase (PL D, Q9VE36); Phosphatidylglycerophosphatase and protein-tyrosine phosphatase 1 (PTPMT1, Q9VCI6); Probable cardiolipin synthase (CMP-forming) (CLS, Q9VBN4)

Metabolites:
CDP-DG(15:0/15:0); CDP-DG(18:1(9Z)/18:2(9Z,12Z)); CL(15:0/15:0/18:1(9Z)/18:2(9Z,12Z)); Coenzyme A; Cytidine monophosphate; Cytidine triphosphate; Dihydroxyacetone phosphate; Glycerol 3-phosphate; Hydrogen Ion; LPA(15:0/0:0); NAD; NADH; PA(15:0/15:0); PG(15:0/15:0); PGP(15:0/15:0); Pentadecanoyl-CoA; Phosphate; Pyrophosphate; Water

Summary:
Cardiolipin (CL) is an important component of the inner mitochondrial membrane where it constitutes about 20% of the total lipid composition. It is essential for the optimal function of numerous enzymes that are involved in mitochondrial energy metabolism (Wikipedia). Cardiolipin biosynthesis occurs mainly in the mitochondria, but there also exists an alternative synthesis route for CDP-diacylglycerol that takes place in the endoplasmic reticulum. This second route may supplement this pathway. All membrane-localized enzymes are coloured dark green in the image. First, dihydroxyacetone phosphate (or glycerone phosphate) from glycolysis is used by the cytosolic enzyme glycerol-3-phosphate dehydrogenase [NAD(+)] to synthesize sn-glycerol 3-phosphate. Second, the mitochondrial outer membrane enzyme glycerol-3-phosphate acyltransferase esterifies an acyl-group to the sn-1 position of sn-glycerol 3-phosphate to form 1-acyl-sn-glycerol 3-phosphate (lysophosphatidic acid or LPA). Third, the enzyme 1-acyl-sn-glycerol-3-phosphate acyltransferase converts LPA into phosphatidic acid (PA or 1,2-diacyl-sn-glycerol 3-phosphate) by esterifying an acyl-group to the sn-2 position of the glycerol backbone. PA is then transferred to the inner mitochondrial membrane to continue cardiolipin synthesis. Fourth, magnesium-dependent phosphatidate cytidylyltransferase catalyzes the conversion of PA into CDP-diacylglycerol. Fifth, CDP-diacylglycerol--glycerol-3-phosphate 3-phosphatidyltransferase synthesizes phosphatidylglycerophosphate (PGP). Sixth, phosphatidylglycerophosphatase and protein-tyrosine phosphatase dephosphorylates PGP to form phosphatidylglycerol (PG). Last, cardiolipin synthase catalyzes the synthesis of cardiolipin by transferring a phosphatidyl group from a second CDP-diacylglycerol to PG. It requires a divalent metal cation cofactor.

References:
PMID 21676256, PMID 22409430, PMID 21985965, PMID 10731132, PMID 12537568, PMID 12537572